1415775.6 (emmamglass/PATHGENN): Glycolysis / Gluconeogenesis
Organism: Clostridium baratii str. Sullivan
31 reactions and 62 genes.
The model file names no subsystems; reactions are grouped by the subsystem or pathway that their identifiers have in BiGG, VMH, KEGG or MetaCyc, so a group may be only a fragment of its pathway.
Gene identifiers with a prefix, such as scou:SCORR_v1c07590, appear to be sequence matches in KEGG and can belong to other species.

reaction | equation | compartment | EC | gene rule | PMID
Phosphoglucomutase | Glucose-1-phosphate <=> D-glucose-6-phosphate | cytosol | 5.4.2.2, 5.4.2.5 | scou:SCORR_v1c07590 or cbv:U729_2882 | -
Glucose-6-Phosphate Isomerase | D-glucose-6-phosphate <=> beta-D-Glucose 6-phosphate | cytosol | 5.1.3.15, 5.3.1.9 | cbv:U729_1496 | -
Salicin 6-phosphate glucohydrolase | Salicin-6P + H2O <=> Saligenin + beta-D-Glucose 6-phosphate | cytosol | 3.2.1.86 | cbv:U729_1026 or cbv:U729_333 or cbv:U729_1581 or cbv:U729_2122 or cbv:U729_2411 or cbv:U729_505 or cbv:U729_2153 or cbv:U729_1755 or cbv:U729_2275 or cbv:U729_2742 or cbv:U729_1737 | -
Arbutin 6-phosphate glucohydrolase | Arbutin-6P + H2O <=> Quinol + beta-D-Glucose 6-phosphate | cytosol | 3.2.1.86 | cbv:U729_1026 or cbv:U729_333 or cbv:U729_1581 or cbv:U729_2122 or cbv:U729_2411 or cbv:U729_505 or cbv:U729_2153 or cbv:U729_1755 or cbv:U729_2275 or cbv:U729_2742 or cbv:U729_1737 | -
Glucokinase | ATP + beta-D-Glucose <=> ADP + H+ + beta-D-Glucose 6-phosphate | cytosol | 2.7.1.1, 2.7.1.2 | cbe:Cbei_4565 or upv:EJN92_03410 or myl:C3E77_01360 or jas:FJQ89_01375 or rdp:RD2015_3675 or aon:DEH84_11885 or bce:BC0441 or cbv:U729_705 or lcr:LCRIS_00900 or cbv:U729_848 | -
Glucose-6-Phosphate Isomerase | beta-D-Glucose 6-phosphate <=> D-fructose-6-phosphate | cytosol | 5.3.1.9 | cbv:U729_1496 | -
(S)-Lactate:NAD+ oxidoreductase | L-Lactate + NAD <=> Pyruvate + NADH + H+ | cytosol | 1.1.1.27 | cbv:U729_878 or cbv:U729_2036 | -
ATP:pyruvate 2-O-phosphotransferase | ADP + Phosphoenolpyruvate + H+ <=> ATP + Pyruvate | cytosol | 2.7.1.40 | cbv:U729_1700 or cbv:U729_1960 or cbv:U729_643 or cbv:U729_761 | -
pyruvate dehydrogenase E1 component alpha subunit | Pyruvate + TPP + H+ => CO2 + 2-Hydroxyethyl-ThPP | cytosol | 1.2.4.1, 2.2.1.6, 4.1.1.1 | cbv:U729_1419 or cbv:U729_1413 | -
pyruvate synthase | CoA + Pyruvate + 2 Oxidizedferredoxin <=> CO2 + Acetyl-CoA + H+ + 2 Reducedferredoxin | cytosol | 1.2.7.-, 1.2.7.1 | cbv:U729_96 or cbv:U729_1761 or cbv:U729_1762 | -
DIHYDLIPACETRANS-RXN | Dihydrolipoamide + Acetyl-CoA <=> S-Acetyldihydrolipoamide + CoA | cytosol | 2.3.1.12 | htu:Htur_3595 or dca:Desca_0775 | -
Aldose 1-epimerase | D-Glucose <=> beta-D-Glucose | cytosol | 5.1.3.3 | cbv:U729_514 or prn:BW723_08875 | -
ATP:alpha-D-glucose 6-phosphotransferase | ATP + ALPHA-D-GLUCOSE <=> 6-O-phosphonato-alpha-D-glucopyranose + ADP + H+ | cytosol | 2.7.1.1, 2.7.1.2 | cbe:Cbei_4565 or upv:EJN92_03410 or myl:C3E77_01360 or jas:FJQ89_01375 or rdp:RD2015_3675 or aon:DEH84_11885 or bce:BC0441 or cbv:U729_705 or lcr:LCRIS_00900 or cbv:U729_848 | -
RXN-6182 | 6-O-phosphonato-alpha-D-glucopyranose <=> 6-O-phosphonato-beta-D-fructofuranose | cytosol | 5.3.1.9 | cbv:U729_1496 | -
6-phosphofructokinase | ATP + 6-O-phosphonato-beta-D-fructofuranose <=> ADP + H+ + 1,6-di-O-phosphonato-beta-D-fructofuranose | cytosol | 2.7.1.11 | cbv:U729_2022 or cbv:U729_762 or cbv:U729_118 | -
1,6-Diphosphofructose aldolase | 1,6-di-O-phosphonato-beta-D-fructofuranose <=> Glycerone-phosphate + Glyceraldehyde3-phosphate | cytosol | 4.1.2.13 | cbv:U729_206 | -
Triosephosphate Isomerase | Glyceraldehyde3-phosphate <=> Glycerone-phosphate | cytosol | 5.3.1.1 | cbv:U729_338 | -
D-glyceraldehyde 3-phosphate:NADP+ oxidoreductase | H2O + NADP + Glyceraldehyde3-phosphate <=> NADPH + 2 H+ + 3-Phosphoglycerate | cytosol | 1.2.1.9 | cbv:U729_1402 or cbv:U729_1747 | -
2-Phospho-D-glycerate 2,3-phosphomutase | 3-Phosphoglycerate <=> 2-Phospho-D-glycerate | cytosol | 5.4.2.1, 5.4.2.11, 5.4.2.12 | cbv:U729_239 or cbv:U729_337 | -
14-3-2-protein | 2-Phospho-D-glycerate <=> H2O + Phosphoenolpyruvate | cytosol | 4.2.1.11 | cbv:U729_329 | -
ATP:oxaloacetate carboxy-lyase (transphosphorylating) | ATP + Oxaloacetate <=> ADP + CO2 + Phosphoenolpyruvate | cytosol | 4.1.1.49 | kol:Kole_0847 | -
Gtp:Oxaloacetate Carboxy-Lyase (Adding Gtp;Phosphoenolpyruvate-Forming) | Oxaloacetate + GTP <=> CO2 + GDP + Phosphoenolpyruvate | cytosol | 4.1.1.32 | tbm:BK010_04020 | -
3-PGK | ATP + 3-Phosphoglycerate <=> 1,3-Bisphospho-D-glycerate + ADP | cytosol | 2.7.2.3 | dsd:GD606_04755 or cbv:U729_339 | -
3-phosphoglyceraldehyde dehydrogenase | NAD + Phosphate + Glyceraldehyde3-phosphate <=> NADH + H+ + 1,3-Bisphospho-D-glycerate | cytosol | 1.2.1.12, 1.2.1.59 | cbv:U729_340 | -
Protein-N(pai)-phosphohistidine:sugar N(pai)-phosphotransferase | Protein N-pros-phosphohistidine + ALPHA-D-GLUCOSE <=> Protein histidine + 6-O-phosphonato-alpha-D-glucopyranose | cytosol | 2.7.1.69 | cbv:U729_2000 or cbv:U729_906 | -
Protein-N(pai)-phosphohistidine:sugar N(pai)-phosphotransferase | Salicin + Protein N-pros-phosphohistidine <=> Salicin-6P + Protein histidine | cytosol | 2.7.1.69 | cbv:U729_906 | -
Protein-N(pai)-phosphohistidine:sugar N(pai)-phosphotransferase | Ursin + Protein N-pros-phosphohistidine <=> Arbutin-6P + Protein histidine | cytosol | 2.7.1.69 | cbv:U729_906 | -
ALCOHOL-DEHYDROG-RXN | Ethanol + NAD <=> NADH + H+ + Acetaldehyde | cytosol | 1.1.1.1, 1.1.1.71 | dsa:Desal_0467 or tma:TM0920 or vsc:VSVS12_03338 | -
Aldehyde Dehydrogenase, Putative (Aldh) | H2O + NAD + Acetaldehyde <=> NADH + Acetate + 2 H+ | cytosol | 1.2.1.3, 1.2.1.5 | cbv:U729_1455 | -
Enzyme N6-(Dihydrolipoyl)Lysine:Nad+ Oxidoreductase; Dihydrolipoyl Dehydrogenase | Dihydrolipoamide-E + NAD <=> Enzyme N6-(lipoyl)lysine + NADH + H+ | cytosol | 1.8.1.4 | mhd:Marky_1857 or cbv:U729_2127 | -
Itp:Oxaloacetate Carboxy-Lyase (Adding Itp; Phosphoenolpyruvate-Forming) | Oxaloacetate + ITP => IDP + CO2 + Phosphoenolpyruvate | cytosol | 4.1.1.32 | tbm:BK010_04020 | -

Genes: cbv:U729_1026, cbv:U729_333, cbv:U729_1581, cbv:U729_2122, cbv:U729_2411, cbv:U729_505, cbv:U729_2153, cbv:U729_1755, cbv:U729_2275, cbv:U729_2742, cbv:U729_1737, scou:SCORR_v1c07590, cbv:U729_2882, cbv:U729_878, cbv:U729_2036, cbv:U729_514, prn:BW723_08875, cbv:U729_1700, cbv:U729_1960, cbv:U729_643, cbv:U729_761, cbe:Cbei_4565, upv:EJN92_03410, myl:C3E77_01360, jas:FJQ89_01375, rdp:RD2015_3675, aon:DEH84_11885, bce:BC0441, cbv:U729_705, lcr:LCRIS_00900, cbv:U729_848, cbv:U729_1496, cbv:U729_1455, htu:Htur_3595, dca:Desca_0775, cbv:U729_1419, cbv:U729_1413, cbv:U729_239, cbv:U729_337, kol:Kole_0847, dsa:Desal_0467, tma:TM0920, vsc:VSVS12_03338, mhd:Marky_1857, cbv:U729_2127, cbv:U729_2022, cbv:U729_762, cbv:U729_118, cbv:U729_329, tbm:BK010_04020, dsd:GD606_04755, cbv:U729_339, cbv:U729_338, cbv:U729_96, cbv:U729_1761, cbv:U729_1762, cbv:U729_2000, cbv:U729_906, cbv:U729_1402, cbv:U729_1747, cbv:U729_340, cbv:U729_206